Reactions with no subsystem in Helicobacter pylori Hp A 20
Subsystem of AGORA2 Helicobacter pylori Hp A 20, a genome-scale metabolic model of Helicobacter pylori Hp A 20, version 2.01. It holds 1 reaction.

1. bio1
   0.0030965 10-Formyltetrahydrofolate + 0.0030965 2-Demethylmenaquinone 8 + 0.0030965 5-Methyltetrahydrofolate + 0.0030965 acyl carrier protein + 0.025011 Peptidoglycan polymer (n subunits) + 0.0030965 Adenosylcobalamin + 0.42793 L-alanine + 0.0030965 S-Adenosyl-L-methionine + 0.2467 L-arginine + 0.20083 L-asparagine + 0.20083 L-aspartate + 40.1102 ATP + 0.0030965 calcium(2+) + 0.0030965 Chloride + 0.010648 cardiolipin (tetraoctadecanoyl, n-C18:0) + 0.010648 cardiolipin (14-methyl-hexadecanoyl, anteiso-C17) + 0.010648 cardiolipin (15-methyl-hexadecanoyl, iso-C17) + 0.0030965 Coenzyme A + 0.0030965 Co2+ + 0.025011 core oligosaccharide lipid A + 0.084104 CTP + 0.0030965 Cu2+ + 0.076147 L-cysteine + 0.019483 dATP + 0.012562 dCTP + 0.012562 dGTP + DNA replication + 0.02504 dTDP-L-rhamnose + 0.019483 dTTP + 0.0030965 Flavin adenine dinucleotide oxidized + 0.0030965 Fe2+ + 0.0030965 Fe3+ + 0.21909 L-glutamine + 0.21909 L-glutamate + 0.50987 Glycine + 0.0030965 Reduced glutathione + 0.13541 GTP + 35.5403 Water + 0.079264 L-histidine + 0.2418 L-isoleucine + 0.0030965 potassium + 0.02504 KDO(2)-lipid IV(A) with laurate + 0.37539 L-leucine + 0.28544 L-lysine + 0.1278 L-methionine + 0.0030965 magnesium + 0.0030965 Mn2+ + 0.0030965 Menaquinone 8 + 0.0030965 Nicotinamide adenine dinucleotide + 0.0030965 Nicotinamide adenine dinucleotide phosphate + 0.010648 phosphatidylethanolamine (dioctadecanoyl, n-C18:0) + 0.010648 Phosphatidylethanolamine (14-methyl-hexadecanoyl, anteiso-C17) + 0.010648 Phosphatidylethanolamine (15-methyl-hexadecanoyl, iso-C17) + 0.010648 Phosphatidylglycerol (dioctadecanoyl, n-C18:0) + 0.010648 Phosphatidylglycerol (14-methyl-hexadecanoyl, anteiso-C17) + 0.010648 Phosphatidylglycerol (15-methyl-hexadecanoyl, iso-C17) + 0.15452 L-phenylalanine + 0.0030965 Protoheme + 0.18435 L-proline + Protein biosynthesis + 0.0030965 Putrescine + 0.0030965 Pyridoxal 5-phosphate + 0.0030965 Ubiquinone-8 + 0.0030965 Riboflavin + RNA transcription + 0.17946 L-serine + 0.0030965 Siroheme + 0.0030965 sulfate + 0.0030965 Spermidine + 0.0030965 5,6,7,8-Tetrahydrofolate + 0.0030965 Thiamine diphosphate + 0.21107 L-threonine + 0.047202 L-tryptophan + 0.12068 L-tyrosine + 0.025011 Undecaprenyl diphosphate + 0.090832 UTP + 0.35223 L-valine + 0.0030965 Zinc -> 0.025011 Peptidoglycan polymer (n-1 subunits) + 40 ADP + 0.0030965 apoprotein + Produced biomass + 0.0030965 Cobinamide + 0.0030965 5,6-Dimethylbenzimidazole + 40 proton + 39.9969 hydrogenphosphate + 0.48461 Diphosphate  (cytoplasm)